One subsystem of 1261061.4 (emmamglass/bacterialvaginosis_interactions), a genome-scale metabolic model of Gardnerella pickettii JCP7719: 5 reactions and 6 genes.
The model file names no subsystems; reactions are grouped by the subsystem or pathway that their identifiers have in BiGG, VMH, KEGG or MetaCyc, so a group may be only a fragment of its pathway.
The model names genes by KEGG entries, such as gvg:HMPREF0421_20527. These are probably homologs, not this organism's own genes.

1. 2-Hydroxybutyrate:NAD+ oxidoreductase, EC 1.1.1.27
   2-Hydroxybutyrate + NAD <=> 2-Oxobutyrate + NADH + H+  (cytosol)
   Genes: gvg:HMPREF0421_20527 or gva:HMPREF0424_0663

2. 2-Oxobutanoate formate lyase, EC 2.3.1.-, 2.3.1.54
   CoA + 2-Oxobutyrate <=> Formate + Propionyl-CoA  (cytosol)
   Genes: gvg:HMPREF0421_20633

3. PTAALT-RXN, EC 2.3.1.-, 2.3.1.222, 2.3.1.8
   Phosphate + Propionyl-CoA <=> Propionyl phosphate + CoA  (cytosol)
   Genes: gvh:HMPREF9231_0975

4. ATP:propanoate phosphotransferase, EC 2.7.2.1, 2.7.2.15
   Propionate + ATP <=> ADP + Propionyl phosphate  (cytosol)
   Genes: gvh:HMPREF9231_0976

5. Propane-1,2-diol:NAD+ oxidoreductase, EC 1.1.1.77
   1,2-Propanediol + NAD <=> L-Lactaldehyde + NADH + H+  (cytosol)
   Genes: gvh:HMPREF9231_0868

Subsystem: Propanoate metabolism